# Phosphatidylcholine Biosynthesis PC(16:0/24:1(15Z)) (SMP0070091, PW071107)

Organism: Mus musculus
Category: Metabolite Pathway / Metabolic
Propagated by homology from PW015202

## Summary
Phosphatidylcholines (PC) are a class of phospholipids that incorporate a phosphocholine headgroup into a diacylglycerol backbone. They are the most abundant phospholipid in eukaryotic cell membranes and has both structural and signalling roles. In eukaryotes, there exist two phosphatidylcholine biosynthesis pathways: the Kennedy pathway and the methylation pathway. The Kennedy pathway begins with the direct phosphorylation of free choline into phosphocholine followed by conversion into CDP-choline and subsequently phosphatidylcholine. It is the major synthesis route in animals. The methylation pathway involves the 3 successive methylations of phosphatidylethanolamine to form phosphatidylcholine. The first reaction of the Kennedy pathway involves the cytosol-localized enzyme choline/ethanolamine kinase catalyzing the conversion of choline into phosphocholine. Second, choline-phosphate cytidylyltransferase, localized to the endoplasmic reticulum membrane, catalyzes the conversion of phosphocholine to CDP-choline. Last, choline/ethanolaminephosphotransferase catalyzes phosphatidylcholine biosynthesis from CDP-choline. It requires either magnesium or manganese ions as cofactors. A parallel Kennedy pathway forms phosphatidylethanolamine from ethanolamine - the only difference being a different enzyme, ethanolamine-phosphate cytidylyltransferase, catalyzing the second step. Phosphatidylethanolamine is also synthesized from phosphatidylserine in the mitochondrial membrane by phosphatidylserine decarboxylase. Phosphatidylethanolamine funnels into the methylation pathway in which phosphatidylethanolamine N-methyltransferase (PEMT) then catalyzes three sequential N-methylation steps to convert phosphatidylethanolamine to phosphatidylcholine. PEMT uses S-adenosyl-L-methionine as a methyl donor.

## Reactions
1. Ethanolamine + Adenosine triphosphate => Adenosine diphosphate + Hydrogen Ion + O-Phosphoethanolamine; catalyst: Choline kinase alpha (Chka); EC 2.7.1.82
2. Cytidine triphosphate + O-Phosphoethanolamine => CDP-Ethanolamine + Pyrophosphate; catalyst: Ethanolamine-phosphate cytidylyltransferase (Pcyt2); EC 2.7.7.14
3. CDP-Ethanolamine + DG(16:0/24:1(15Z)/0:0) => Cytidine monophosphate + PE(16:0/24:1(15Z)); catalyst: Choline/ethanolaminephosphotransferase 1 (Cept1)
4. Transport: PE(16:0/24:1(15Z)) [Endoplasmic Reticulum Membrane] => PE(16:0/24:1(15Z)) [Mitochondrial membrane]
5. Transport: PE(16:0/24:1(15Z)) [Mitochondrial Inner Membrane] => PE(16:0/24:1(15Z)) [Mitochondrial membrane]
6. PE(16:0/24:1(15Z)) + S-Adenosylmethionine => S-Adenosylhomocysteine + PE-NMe(16:0/24:1(15Z)); catalyst: Phosphatidylethanolamine N-methyltransferase (Pemt)
7. PE-NMe(16:0/24:1(15Z)) + S-Adenosylmethionine => S-Adenosylhomocysteine + PE-NMe2(16:0/24:1(15Z)); catalyst: Phosphatidylethanolamine N-methyltransferase (Pemt); EC 2.1.1.71
8. PE-NMe2(16:0/24:1(15Z)) + S-Adenosylmethionine => S-Adenosylhomocysteine + PC(16:0/24:1(15Z)); catalyst: Phosphatidylethanolamine N-methyltransferase (Pemt); EC 2.1.1.71
9. Transport: PC(16:0/24:1(15Z)) [Endoplasmic Reticulum Membrane] => PC(16:0/24:1(15Z)) [Mitochondrial membrane]
10. Choline + Adenosine triphosphate => Adenosine diphosphate + Phosphorylcholine; catalyst: Choline kinase alpha (Chka)
11. Cytidine triphosphate + Phosphorylcholine => CDP-Choline + Pyrophosphate; catalyst: Choline-phosphate cytidylyltransferase A (Pcyt1a); EC 2.7.7.15
12. DG(16:0/24:1(15Z)/0:0) + CDP-Choline => Cytidine monophosphate + Hydrogen Ion + PC(16:0/24:1(15Z)); catalyst: Choline/ethanolaminephosphotransferase 1 (Cept1)
13. PS(16:0/24:1(15Z)) => PE(16:0/24:1(15Z)) + Carbon dioxide; catalyst: Phosphatidylserine decarboxylase proenzyme, mitochondrial (Pisd)

## Proteins
Choline-phosphate cytidylyltransferase A (Pcyt1a, P49586); Ethanolamine-phosphate cytidylyltransferase (Pcyt2, Q922E4); Choline kinase alpha (Chka, O54804); Choline/ethanolaminephosphotransferase 1 (Cept1, Q8BGS7); Phosphatidylethanolamine N-methyltransferase (Pemt, Q61907); Phosphatidylserine decarboxylase proenzyme, mitochondrial (Pisd, Q8BSF4)

## Metabolites
Adenosine diphosphate; Adenosine triphosphate; CDP-Choline; CDP-Ethanolamine; Carbon dioxide; Choline; Cytidine monophosphate; Cytidine triphosphate; DG(16:0/24:1(15Z)/0:0); Ethanolamine; Hydrogen Ion; O-Phosphoethanolamine; PC(16:0/24:1(15Z)); PE(16:0/24:1(15Z)); PE-NMe(16:0/24:1(15Z)); PE-NMe2(16:0/24:1(15Z)); PS(16:0/24:1(15Z)); Phosphorylcholine; Pyrophosphate; S-Adenosylhomocysteine; S-Adenosylmethionine

## References
PMID 15489334, PMID 21183079, PMID 19468303, PMID 15161093, PMID 12693553